136 (SBRG/bigg_models): tRNA Charging
Organism: an organism or community that the file does not name
22 reactions and 23 genes.

1. Alanyl-tRNA synthetase (ALATRS), EC 6.1.1.7
   ATP + L-Alanine + tRNA(Ala) -> AMP + L-Alanyl-tRNA(Ala) + Diphosphate  (cytosol)
   Genes: ECIAI39_2882

2. Arginyl-tRNA synthetase (ARGTRS), EC 6.1.1.19
   ATP + tRNA(Arg) + L-Arginine -> AMP + Diphosphate + L-Arginyl-tRNA(Arg)  (cytosol)
   Genes: ECIAI39_1173

3. Asparaginyl-tRNA synthetase (ASNTRS), EC 6.1.1.22
   ATP + L-Asparagine + tRNA(Asn) -> L-Asparaginyl-tRNA(Asn) + AMP + Diphosphate  (cytosol)
   Genes: ECIAI39_2217

4. Aspartyl-tRNA synthetase (ASPTRS), EC 6.1.1.12, 6.1.1.23
   ATP + tRNA(Asp) + L-Aspartate -> AMP + L-Aspartyl-tRNA(Asp) + Diphosphate  (cytosol)
   Genes: ECIAI39_1183

5. Cysteinyl-tRNA synthetase (CYSTRS), EC 6.1.1.15, 6.1.1.16
   ATP + L-Cysteine + tRNA(Cys) -> L-Cysteinyl-tRNA(Cys) + AMP + Diphosphate  (cytosol)
   Genes: ECIAI39_0491

6. Glutaminyl-tRNA synthetase (GLNTRS), EC 6.1.1.18
   L-Glutamine + ATP + tRNA(Gln) -> L-Glutaminyl-tRNA(Gln) + AMP + Diphosphate  (cytosol)
   Genes: ECIAI39_0637

7. Glycyl-tRNA synthetase (GLYTRS), EC 6.1.1.14
   Glycine + tRNA(Gly) + ATP -> Glycyl-tRNA(Gly) + AMP + Diphosphate  (cytosol)
   Genes: ECIAI39_4067 and ECIAI39_4068

8. Histidyl-tRNA synthetase (HISTRS), EC 6.1.1.21
   L-Histidine + tRNA(His) + ATP -> AMP + L-Histidyl-tRNA(His) + Diphosphate  (cytosol)
   Genes: ECIAI39_2715

9. Isoleucyl-tRNA synthetase (ILETRS), EC 6.1.1.5
   tRNA(Ile) + L-Isoleucine + ATP -> AMP + L-Isoleucyl-tRNA(Ile) + Diphosphate  (cytosol)
   Genes: ECIAI39_0027

10. Leucyl-tRNA synthetase (LEUTRS), EC 6.1.1.4
   ATP + tRNA(Leu) + L-Leucine -> L-Leucyl-tRNA(Leu) + AMP + Diphosphate  (cytosol)
   Genes: ECIAI39_0617

11. Lysyl-tRNA synthetase (LYSTRS), EC 6.1.1.6
   L-Lysine + ATP + tRNA(Lys) -> AMP + L-Lysine-tRNA (Lys) + Diphosphate  (cytosol)
   Genes: ECIAI39_3306 or ECIAI39_3306

12. Methionyl-tRNA synthetase (METTRS), EC 6.1.1.10
   ATP + tRNA(Met) + L-Methionine -> AMP + L-Methionyl-tRNA (Met) + Diphosphate  (cytosol)
   Genes: ECIAI39_0902

13. Methionyl-tRNA formyltransferase (FMETTRS), EC 2.1.2.9
   10-Formyltetrahydrofolate + L-Methionyl-tRNA (Met) -> 5,6,7,8-Tetrahydrofolate + N-Formylmethionyl-tRNA + H+  (cytosol)
   Genes: ECIAI39_3782

14. Phenylalanyl-tRNA synthetase (PHETRS), EC 6.1.1.20
   tRNA(Phe) + L-Phenylalanine + ATP -> L-Phenylalanyl-tRNA(Phe) + AMP + Diphosphate  (cytosol)
   Genes: ECIAI39_1340 and ECIAI39_1339

15. Prolyl-tRNA synthetase (PROTRS), EC 6.1.1.15
   tRNA(Pro) + ATP + L-Proline -> AMP + L-Prolyl-tRNA(Pro) + Diphosphate  (cytosol)
   Genes: ECIAI39_0449

16. Seryl-tRNA synthetase (SERTRS), EC 6.1.1.11
   ATP + L-Serine + tRNA(Ser) -> L-Seryl-tRNA(Ser) + Diphosphate + AMP  (cytosol)
   Genes: ECIAI39_2255

17. Seryl-tRNA synthetase (selenocystein) (SERTRS2), EC 6.1.1.11
   ATP + tRNA(SeCys) + L-Serine -> AMP + Diphosphate + L-Seryl-tRNA(Sec)  (cytosol)
   Genes: ECIAI39_2255

18. Selenocysteine synthase (SELCYSS), EC 2.9.1.1
   L-Seryl-tRNA(Sec) + Selenophosphate -> Phosphate + L-Selenocysteinyl-tRNA(Sec) + H+  (cytosol)
   Genes: ECIAI39_4109

19. Threonyl-tRNA synthetase (THRTRS), EC 6.1.1.3
   ATP + L-Threonine + tRNA(Thr) -> L-Threonyl-tRNA(Thr) + AMP + Diphosphate  (cytosol)
   Genes: ECIAI39_1335

20. Tryptophanyl-tRNA synthetase (TRPTRS), EC 6.1.1.2
   ATP + tRNA(Trp) + L-Tryptophan -> L-Tryptophanyl-tRNA(Trp) + AMP + Diphosphate  (cytosol)
   Genes: ECIAI39_3862

21. Tyrosyl-tRNA synthetase (TYRTRS), EC 6.1.1.1
   ATP + tRNA(Tyr) + L-Tyrosine -> AMP + L-Tyrosyl-tRNA(Tyr) + Diphosphate  (cytosol)
   Genes: ECIAI39_1418

22. Valyl-tRNA synthetase (VALTRS), EC 6.1.1.9
   ATP + L-Valine + tRNA(Val) -> L-Valyl-tRNA(Val) + AMP + Diphosphate  (cytosol)
   Genes: ECIAI39_4731

Genes: ECIAI39_2882, ECIAI39_1173, ECIAI39_2217, ECIAI39_1183, ECIAI39_0491, ECIAI39_3782, ECIAI39_0637, ECIAI39_4067, ECIAI39_4068, ECIAI39_2715, ECIAI39_0027, ECIAI39_0617, ECIAI39_3306, ECIAI39_0902, ECIAI39_1340, ECIAI39_1339, ECIAI39_0449, ECIAI39_4109, ECIAI39_2255, ECIAI39_1335, ECIAI39_3862, ECIAI39_1418, ECIAI39_4731